One subsystem of AGORA2 Lachnoanaerobaculum saburreum DSM 3986, a genome-scale metabolic model of Lachnoanaerobaculum saburreum DSM 3986, version 2.01: 10 reactions and 8 genes.
Reactions are grouped by the subsystem they have in other AGORA2 strains.

1. Acetyl Coenzyme A C-Acetyltransferase, EC 2.3.1.9
   2 Acetyl-CoA <-> Acetoacetyl-CoA + Coenzyme A  (cytoplasm)
   Genes: HMPREF0381_RS03345 or HMPREF0381_RS03345

2. anthranilate synthase, EC 4.1.3.27
   chorismate + L-glutamine -> anthranilate + L-glutamate + proton + Pyruvate  (cytoplasm)
   Genes: HMPREF0381_RS13610 and HMPREF0381_RS13615

3. anthranilate phosphoribosyltransferase, EC 2.4.2.18
   anthranilate + 5-Phospho-alpha-D-ribose 1-diphosphate -> Diphosphate + N-(5-Phospho-D-ribosyl)anthranilate  (cytoplasm)
   Genes: HMPREF0381_RS13620

4. phosphoribosylanthranilate isomerase, EC 5.3.1.24
   N-(5-Phospho-D-ribosyl)anthranilate <-> 1-(2-Carboxyphenylamino)-1-deoxy-D-ribulose 5-phosphate  (cytoplasm)
   Genes: HMPREF0381_RS13630

5. indole-3-glycerol-phosphate synthase, EC 4.1.1.48
   1-(2-Carboxyphenylamino)-1-deoxy-D-ribulose 5-phosphate + proton -> C-(3-Indolyl)-glycerol 3-phosphate + Carbon dioxide + Water  (cytoplasm)
   Genes: HMPREF0381_RS13625

6. tryptophan synthase (indoleglycerol phosphate), EC 4.2.1.20
   C-(3-Indolyl)-glycerol 3-phosphate + L-serine -> Glyceraldehyde 3-phosphate + Water + L-tryptophan  (cytoplasm)
   Genes: HMPREF0381_RS13640 and HMPREF0381_RS13635

7. (1S,2R)-1-C-(indol-3-yl)glycerol 3-phosphate, EC 4.2.1.20
   C-(3-Indolyl)-glycerol 3-phosphate <-> Glyceraldehyde 3-phosphate + Indole  (cytoplasm)
   Genes: HMPREF0381_RS13640 and HMPREF0381_RS13635

8. Tryptophanase (L-tryptophan), EC 4.1.99.1
   Water + L-tryptophan <-> Indole + Ammonium + Pyruvate  (cytoplasm)

9. tryptophan synthase (indole), EC 4.2.1.122, 4.2.1.20
   Indole + L-serine -> Water + L-tryptophan  (cytoplasm)
   Genes: HMPREF0381_RS13635 and HMPREF0381_RS13640

10. anthranilate synthase 2, EC 4.1.3.27
   chorismate + Ammonium -> anthranilate + Water + proton + Pyruvate  (cytoplasm)
   Genes: HMPREF0381_RS13610 and HMPREF0381_RS13615

Subsystem: Tryptophan metabolism